L-phenylalanine biosynthesis III (cytosolic, plants) in [Clostridium] innocuum
Subsystem of Clostridium_innocuum_HFG2 (aitorres2/Analysis-of-Metabolic-Interactions-in-a-Synthetic-Consortium-Including-Butyrogenic-Gut-Microbes), a genome-scale metabolic model of [Clostridium] innocuum. It holds 4 reactions and 2 genes.

reaction | equation | compartment | EC | gene rule | PMID
L-arogenate:2-oxoglutarate aminotransferase | Oxaloacetate + Pretyrosine ⇌ L-Aspartate + Prephenate | cytosol | 2.6.1.57 | contig_9_307108_305942 | -
L-Phenylalanine:2-oxoglutarate aminotransferase | 2-Oxoglutarate + L-Phenylalanine ⇌ L-Glutamate + Phenylpyruvate | cytosol | 2.6.1.1, 2.6.1.57, 2.6.1.27 | contig_19_103445_104590 or contig_9_307108_305942 | -
L-Tyrosine:2-oxoglutarate aminotransferase | 2-Oxoglutarate + L-Tyrosine ⇌ L-Glutamate + p-hydroxyphenylpyruvate | cytosol | 2.6.1.1 | contig_19_103445_104590 or contig_9_307108_305942 | -
2-keto-4-methylthiobutyrate transamination | L-Glutamate + 4-methylthio 2-oxobutyrate ⇌ 2-Oxoglutarate + L-Methionine | cytosol | 2.6.1.57 | contig_9_307108_305942 | -